Fatty acid metabolism - Lactococcus garvieae Lg2
KEGG pathway lgv01212
Organism: Lactococcus garvieae Lg2 (Prokaryotes > Bacteria > Bacilli > Lactococcus)
The steps and any description are KEGG's general ones. This genome's genes are matched to them by orthology.
Class: Pathway map

Fatty acid biosynthesis, elongation (module M00083, complete in this genome)
Step 1: Acetyl-[acyl-carrier protein] + Malonyl-[acyl-carrier protein] => Acetoacetyl-[acp]. Acetyl-[acyl-carrier protein] + Malonyl-[acyl-carrier protein] <=> Acetoacetyl-[acp] + CO2 + Acyl-carrier protein (R04355, EC 2.3.1.179). Catalysed by 3-oxoacyl-[acyl-carrier-protein] synthase II: LCGL_0536.
Step 2: Acetoacetyl-[acp] => (3R)-3-Hydroxybutanoyl-[acyl-carrier protein]. (3R)-3-Hydroxybutanoyl-[acyl-carrier protein] + NADP+ <=> Acetoacetyl-[acp] + NADPH + H+ (R04533, EC 1.1.1.100). Catalysed by 3-oxoacyl-[acyl-carrier protein] reductase: LCGL_0535, LCGL_0549, LCGL_1244.
Step 3: (3R)-3-Hydroxybutanoyl-[acyl-carrier protein] => But-2-enoyl-[acyl-carrier protein]. (3R)-3-Hydroxybutanoyl-[acyl-carrier protein] <=> But-2-enoyl-[acyl-carrier protein] + H2O (R04428, EC 4.2.1.59). Catalysed by 3-hydroxyacyl-[acyl-carrier-protein] dehydratase: LCGL_0538, LCGL_1603.
Step 4: But-2-enoyl-[acyl-carrier protein] => Butyryl-[acp]. Butyryl-[acp] + NAD+ <=> But-2-enoyl-[acyl-carrier protein] + NADH + H+ (R04429, EC 1.3.1.9). Catalysed by enoyl-[acyl-carrier protein] reductase I: LCGL_1601. Alternatively: Butyryl-[acp] + NADP+ <=> But-2-enoyl-[acyl-carrier protein] + NADPH + H+ (R04430, EC 1.3.1.10). Catalysed by enoyl-[acyl-carrier protein] reductase I: LCGL_1601.
Step 5: Butyryl-[acp] + Malonyl-[acyl-carrier protein] => 3-Oxohexanoyl-[acp]. Butyryl-[acp] + Malonyl-[acyl-carrier protein] <=> 3-Oxohexanoyl-[acp] + CO2 + Acyl-carrier protein (R04952, EC 2.3.1.179). Catalysed by 3-oxoacyl-[acyl-carrier-protein] synthase II: LCGL_0536.
Step 6: 3-Oxohexanoyl-[acp] => (3R)-3-Hydroxyhexanoyl-[acyl-carrier protein]. (3R)-3-Hydroxyhexanoyl-[acyl-carrier protein] + NADP+ <=> 3-Oxohexanoyl-[acp] + NADPH + H+ (R04953, EC 1.1.1.100). Catalysed by 3-oxoacyl-[acyl-carrier protein] reductase: LCGL_0535, LCGL_0549, LCGL_1244.
Step 7: (3R)-3-Hydroxyhexanoyl-[acyl-carrier protein] => trans-Hex-2-enoyl-[acp]. (3R)-3-Hydroxyhexanoyl-[acyl-carrier protein] <=> trans-Hex-2-enoyl-[acp] + H2O (R04954, EC 4.2.1.59). Catalysed by 3-hydroxyacyl-[acyl-carrier-protein] dehydratase: LCGL_0538, LCGL_1603.
Step 8: trans-Hex-2-enoyl-[acp] => Hexanoyl-[acp]. Hexanoyl-[acp] + NAD+ <=> trans-Hex-2-enoyl-[acp] + NADH + H+ (R04955, EC 1.3.1.9). Catalysed by enoyl-[acyl-carrier protein] reductase I: LCGL_1601. Alternatively: Hexanoyl-[acp] + NADP+ <=> trans-Hex-2-enoyl-[acp] + NADPH + H+ (R04956, EC 1.3.1.10). Catalysed by enoyl-[acyl-carrier protein] reductase I: LCGL_1601.
Step 9: Hexanoyl-[acp] + Malonyl-[acyl-carrier protein] => 3-Oxooctanoyl-[acp]. Hexanoyl-[acp] + Malonyl-[acyl-carrier protein] <=> 3-Oxooctanoyl-[acp] + CO2 + Acyl-carrier protein (R04957, EC 2.3.1.179). Catalysed by 3-oxoacyl-[acyl-carrier-protein] synthase II: LCGL_0536.
Step 10: 3-Oxooctanoyl-[acp] => (3R)-3-Hydroxyoctanoyl-[acyl-carrier protein]. (3R)-3-Hydroxyoctanoyl-[acyl-carrier protein] + NADP+ <=> 3-Oxooctanoyl-[acp] + NADPH + H+ (R04536, EC 1.1.1.100). Catalysed by 3-oxoacyl-[acyl-carrier protein] reductase: LCGL_0535, LCGL_0549, LCGL_1244.
Step 11: (3R)-3-Hydroxyoctanoyl-[acyl-carrier protein] => trans-Oct-2-enoyl-[acp]. (3R)-3-Hydroxyoctanoyl-[acyl-carrier protein] <=> trans-Oct-2-enoyl-[acp] + H2O (R04537, EC 4.2.1.59). Catalysed by 3-hydroxyacyl-[acyl-carrier-protein] dehydratase: LCGL_0538, LCGL_1603.
Step 12: trans-Oct-2-enoyl-[acp] => Octanoyl-[acp]. Octanoyl-[acp] + NAD+ <=> trans-Oct-2-enoyl-[acp] + NADH + H+ (R04958, EC 1.3.1.9). Catalysed by enoyl-[acyl-carrier protein] reductase I: LCGL_1601. Alternatively: Octanoyl-[acp] + NADP+ <=> trans-Oct-2-enoyl-[acp] + NADPH + H+ (R04959, EC 1.3.1.10). Catalysed by enoyl-[acyl-carrier protein] reductase I: LCGL_1601.
Step 13: Octanoyl-[acp] + Malonyl-[acyl-carrier protein] => 3-Oxodecanoyl-[acp]. Octanoyl-[acp] + Malonyl-[acyl-carrier protein] <=> 3-Oxodecanoyl-[acp] + CO2 + Acyl-carrier protein (R04960, EC 2.3.1.179). Catalysed by 3-oxoacyl-[acyl-carrier-protein] synthase II: LCGL_0536.
Step 14: 3-Oxodecanoyl-[acp] => (3R)-3-Hydroxydecanoyl-[acyl-carrier protein]. (3R)-3-Hydroxydecanoyl-[acyl-carrier protein] + NADP+ <=> 3-Oxodecanoyl-[acp] + NADPH (R04534, EC 1.1.1.100). Catalysed by 3-oxoacyl-[acyl-carrier protein] reductase: LCGL_0535, LCGL_0549, LCGL_1244.
Step 15: (3R)-3-Hydroxydecanoyl-[acyl-carrier protein] => trans-Dec-2-enoyl-[acp]. (3R)-3-Hydroxydecanoyl-[acyl-carrier protein] <=> trans-Dec-2-enoyl-[acp] + H2O (R04535, EC 4.2.1.59). Catalysed by 3-hydroxyacyl-[acyl-carrier-protein] dehydratase: LCGL_0538, LCGL_1603.
Step 16: trans-Dec-2-enoyl-[acp] => Decanoyl-[acp]. Decanoyl-[acp] + NAD+ <=> trans-Dec-2-enoyl-[acp] + NADH + H+ (R04961, EC 1.3.1.9). Catalysed by enoyl-[acyl-carrier protein] reductase I: LCGL_1601. Alternatively: Decanoyl-[acp] + NADP+ <=> trans-Dec-2-enoyl-[acp] + NADPH + H+ (R04962, EC 1.3.1.10). Catalysed by enoyl-[acyl-carrier protein] reductase I: LCGL_1601.
Step 17: Decanoyl-[acp] + Malonyl-[acyl-carrier protein] => 3-Oxododecanoyl-[acp]. Decanoyl-[acp] + Malonyl-[acyl-carrier protein] <=> 3-Oxododecanoyl-[acp] + CO2 + Acyl-carrier protein (R04963, EC 2.3.1.179). Catalysed by 3-oxoacyl-[acyl-carrier-protein] synthase II: LCGL_0536.
Step 18: 3-Oxododecanoyl-[acp] => (3R)-3-Hydroxydodecanoyl-[acyl-carrier protein]. (3R)-3-Hydroxydodecanoyl-[acyl-carrier protein] + NADP+ <=> 3-Oxododecanoyl-[acp] + NADPH + H+ (R04964, EC 1.1.1.100). Catalysed by 3-oxoacyl-[acyl-carrier protein] reductase: LCGL_0535, LCGL_0549, LCGL_1244.
Step 19: (3R)-3-Hydroxydodecanoyl-[acyl-carrier protein] => trans-Dodec-2-enoyl-[acp]. (3R)-3-Hydroxydodecanoyl-[acyl-carrier protein] <=> trans-Dodec-2-enoyl-[acp] + H2O (R04965, EC 4.2.1.59). Catalysed by 3-hydroxyacyl-[acyl-carrier-protein] dehydratase: LCGL_0538, LCGL_1603.
Step 20: trans-Dodec-2-enoyl-[acp] => Dodecanoyl-[acyl-carrier protein]. Dodecanoyl-[acyl-carrier protein] + NAD+ <=> trans-Dodec-2-enoyl-[acp] + NADH + H+ (R04724, EC 1.3.1.9). Catalysed by enoyl-[acyl-carrier protein] reductase I: LCGL_1601. Alternatively: Dodecanoyl-[acyl-carrier protein] + NADP+ <=> trans-Dodec-2-enoyl-[acp] + NADPH + H+ (R04725, EC 1.3.1.10). Catalysed by enoyl-[acyl-carrier protein] reductase I: LCGL_1601.
Step 21: Dodecanoyl-[acyl-carrier protein] + Malonyl-[acyl-carrier protein] => 3-Oxotetradecanoyl-[acp]. Dodecanoyl-[acyl-carrier protein] + Malonyl-[acyl-carrier protein] <=> 3-Oxotetradecanoyl-[acp] + CO2 + Acyl-carrier protein (R04726, EC 2.3.1.179). Catalysed by 3-oxoacyl-[acyl-carrier-protein] synthase II: LCGL_0536.
Step 22: 3-Oxotetradecanoyl-[acp] => (3R)-3-Hydroxytetradecanoyl-[acyl-carrier protein]. (3R)-3-Hydroxytetradecanoyl-[acyl-carrier protein] + NADP+ <=> 3-Oxotetradecanoyl-[acp] + NADPH + H+ (R04566, EC 1.1.1.100). Catalysed by 3-oxoacyl-[acyl-carrier protein] reductase: LCGL_0535, LCGL_0549, LCGL_1244.
Step 23: (3R)-3-Hydroxytetradecanoyl-[acyl-carrier protein] => trans-Tetradec-2-enoyl-[acp]. (3R)-3-Hydroxytetradecanoyl-[acyl-carrier protein] <=> trans-Tetradec-2-enoyl-[acp] + H2O (R04568, EC 4.2.1.59). Catalysed by 3-hydroxyacyl-[acyl-carrier-protein] dehydratase: LCGL_0538, LCGL_1603.
Step 24: trans-Tetradec-2-enoyl-[acp] => Tetradecanoyl-[acp]. Tetradecanoyl-[acp] + NAD+ <=> trans-Tetradec-2-enoyl-[acp] + NADH + H+ (R04966, EC 1.3.1.9). Catalysed by enoyl-[acyl-carrier protein] reductase I: LCGL_1601. Alternatively: Tetradecanoyl-[acp] + NADP+ <=> trans-Tetradec-2-enoyl-[acp] + NADPH + H+ (R04967, EC 1.3.1.10). Catalysed by enoyl-[acyl-carrier protein] reductase I: LCGL_1601.
Step 25: Tetradecanoyl-[acp] + Malonyl-[acyl-carrier protein] => 3-Oxohexadecanoyl-[acp]. Tetradecanoyl-[acp] + Malonyl-[acyl-carrier protein] <=> 3-Oxohexadecanoyl-[acp] + CO2 + Acyl-carrier protein (R04968, EC 2.3.1.179). Catalysed by 3-oxoacyl-[acyl-carrier-protein] synthase II: LCGL_0536.
Step 26: 3-Oxohexadecanoyl-[acp] => (3R)-3-Hydroxypalmitoyl-[acyl-carrier protein]. (3R)-3-Hydroxypalmitoyl-[acyl-carrier protein] + NADP+ <=> 3-Oxohexadecanoyl-[acp] + NADPH + H+ (R04543, EC 1.1.1.100). Catalysed by 3-oxoacyl-[acyl-carrier protein] reductase: LCGL_0535, LCGL_0549, LCGL_1244.
Step 27: (3R)-3-Hydroxypalmitoyl-[acyl-carrier protein] => trans-Hexadec-2-enoyl-[acp]. (3R)-3-Hydroxypalmitoyl-[acyl-carrier protein] <=> trans-Hexadec-2-enoyl-[acp] + H2O (R04544, EC 4.2.1.59). Catalysed by 3-hydroxyacyl-[acyl-carrier-protein] dehydratase: LCGL_0538, LCGL_1603.
Step 28: trans-Hexadec-2-enoyl-[acp] => Hexadecanoyl-[acp]. Hexadecanoyl-[acp] + NAD+ <=> trans-Hexadec-2-enoyl-[acp] + NADH + H+ (R04969, EC 1.3.1.9). Catalysed by enoyl-[acyl-carrier protein] reductase I: LCGL_1601. Alternatively: Hexadecanoyl-[acp] + NADP+ <=> trans-Hexadec-2-enoyl-[acp] + NADPH + H+ (R04970, EC 1.3.1.10). Catalysed by enoyl-[acyl-carrier protein] reductase I: LCGL_1601.

Fatty acid biosynthesis, initiation (module M00082, complete in this genome)
Step 1: Acetyl-CoA => Malonyl-CoA. ATP + Acetyl-CoA + HCO3- <=> ADP + Orthophosphate + Malonyl-CoA (R00742, EC 6.4.1.2). Catalysed by acetyl-CoA carboxylase, biotin carboxylase subunit: LCGL_0539; acetyl-CoA carboxylase carboxyl transferase subunit alpha: LCGL_0542; acetyl-CoA carboxylase carboxyl transferase subunit beta: LCGL_0541; acetyl-CoA carboxylase biotin carboxyl carrier protein: LCGL_0537.
Step 2: Malonyl-CoA => Malonyl-[acyl-carrier protein]. Malonyl-CoA + Acyl-carrier protein <=> CoA + Malonyl-[acyl-carrier protein] (R01626, EC 2.3.1.39). Catalysed by [acyl-carrier-protein] S-malonyltransferase: LCGL_0534.
Step 3: From the substrate of step 1: Acetyl-CoA => Acetyl-[acyl-carrier protein]. Reaction R01624. No gene is listed for this step.
Step 4: Acetyl-[acyl-carrier protein] + Malonyl-[acyl-carrier protein] => Acetoacetyl-[acp]. Reaction R04355 (LCGL_0536), as in step 1 of module M00083.
- Alternative to steps 3-4: Acetyl-CoA + Malonyl-[acyl-carrier protein] => Acetoacetyl-[acp]. Acetyl-CoA + Malonyl-[acyl-carrier protein] <=> Acetoacetyl-[acp] + CoA + CO2 (R10707, EC 2.3.1.180). Catalysed by 3-oxoacyl-[acyl-carrier-protein] synthase III: LCGL_0532.

Further reactions
- 3-Oxohexanoyl-CoA <=> Butanoyl-CoA + Acetyl-CoA. Acetyl-CoA + Butanoyl-CoA <=> CoA + 3-Oxohexanoyl-CoA (R01177, EC 2.3.1.9). Catalysed by acetyl-CoA C-acetyltransferase: LCGL_1242.
- Acetoacetyl-CoA <=> Acetyl-CoA. 2 Acetyl-CoA <=> CoA + Acetoacetyl-CoA (R00238, EC 2.3.1.9). Catalysed by acetyl-CoA C-acetyltransferase: LCGL_1242.
- Hexadecanoyl-[acp] => 3-Oxostearoyl-[acp]. Hexadecanoyl-[acp] + Malonyl-[acyl-carrier protein] <=> 3-Oxostearoyl-[acp] + Acyl-carrier protein + CO2 (R07762, EC 2.3.1.179). Catalysed by 3-oxoacyl-[acyl-carrier-protein] synthase II: LCGL_0536.
- 3-Oxostearoyl-[acp] => (3R)-3-Hydroxyoctadecanoyl-[acyl-carrier protein]. 3-Oxostearoyl-[acp] + NADPH + H+ <=> (3R)-3-Hydroxyoctadecanoyl-[acyl-carrier protein] + NADP+ (R07763, EC 1.1.1.100). Catalysed by 3-oxoacyl-[acyl-carrier protein] reductase: LCGL_0535, LCGL_0549, LCGL_1244.
- (3R)-3-Hydroxyoctadecanoyl-[acyl-carrier protein] => (2E)-Octadecenoyl-[acp]. (3R)-3-Hydroxyoctadecanoyl-[acyl-carrier protein] <=> (2E)-Octadecenoyl-[acp] + H2O (R07764, EC 2.3.1.-, 4.2.1.-). Catalysed by 3-hydroxyacyl-[acyl-carrier-protein] dehydratase: LCGL_0538, LCGL_1603.
- (2E)-Octadecenoyl-[acp] => Octadecanoyl-[acyl-carrier protein]. (2E)-Octadecenoyl-[acp] + NADH + H+ <=> Octadecanoyl-[acyl-carrier protein] + NAD+ (R07765, EC 1.3.1.9). Catalysed by enoyl-[acyl-carrier protein] reductase I: LCGL_1601.

Modules complete in this genome
- Fatty acid biosynthesis, initiation (M00082)
- Fatty acid biosynthesis, elongation (M00083)
